Brevundimonas-naejangsanensis (paromita98/RECONSTRUCTION-OF-GENOME-SCALE-METABOLIC-MODEL): linoleate biosynthesis II (animals)
Organism: Brevundimonas naejangsanensis
33 reactions.

1. Butanoate:CoA ligase (AMP-forming), EC 6.2.1.3
   ATP + CoA + Butyrate -> PPi + H+ + AMP + Butyryl-CoA  (cytosol)

2. Palmitate:CoA ligase (AMP-forming), EC 6.2.1.3
   ATP + CoA + Palmitate -> PPi + H+ + AMP + Palmitoyl-CoA  (cytosol)

3. FACOAL140(ISO), EC 6.2.1.3
   ATP + CoA + fa1 -> PPi + AMP + fa1coa  (cytosol)

4. FACOAL150(anteiso), EC 6.2.1.3
   ATP + CoA + fa4 -> PPi + AMP + fa4coa  (cytosol)

5. FACOAL150(ISO), EC 6.2.1.3
   ATP + CoA + fa3 -> PPi + AMP + fa3coa  (cytosol)

6. FACOAL160(ISO), EC 6.2.1.3
   ATP + CoA + fa6 -> PPi + AMP + fa6coa  (cytosol)

7. FACOAL170(anteiso), EC 6.2.1.3
   ATP + CoA + fa12 -> PPi + AMP + fa12coa  (cytosol)

8. FACOAL170(ISO), EC 6.2.1.3
   ATP + CoA + fa11 -> PPi + AMP + fa11coa  (cytosol)

9. acyl-coenzyme A ligase, EC 6.2.1.3
   ATP + CoA + Myristic acid -> PPi + H+ + AMP + Myristoyl-CoA  (cytosol)

10. fatty-acid-CoA ligase (decanoate transport via vectoral Co-A coupling), EC 6.2.1.3
   ATP [cytosol] + CoA [cytosol] + H+ [extracellular space] + Decanoate [extracellular space] -> PPi [cytosol] + 2 H+ [cytosol] + AMP [cytosol] + Decanoyl-CoA [cytosol]

11. fatty-acid-CoA ligase (dodecanoate transport via vectoral Co-A coupling), EC 6.2.1.3
   ATP [cytosol] + CoA [cytosol] + H+ [extracellular space] + ddca [extracellular space] -> PPi [cytosol] + 2 H+ [cytosol] + AMP [cytosol] + Lauroyl-CoA [cytosol]

12. fatty-acid-CoA ligase (tetradecanoate transport via vectoral Co-A coupling), EC 6.2.1.3
   ATP [cytosol] + CoA [cytosol] + H+ [extracellular space] + Myristic acid [extracellular space] -> PPi [cytosol] + 2 H+ [cytosol] + AMP [cytosol] + Myristoyl-CoA [cytosol]

13. fatty-acid-CoA ligase (tetradecenoate transport via vectoral Co-A coupling), EC 6.2.1.3
   ATP [cytosol] + CoA [cytosol] + H+ [extracellular space] + tetradecenoate [extracellular space] -> PPi [cytosol] + H+ [cytosol] + AMP [cytosol] + Tetradecenoyl-CoA [cytosol]

14. fatty-acid-CoA ligase (hexadecanoate transport via vectoral Co-A coupling), EC 6.2.1.3
   ATP [cytosol] + CoA [cytosol] + H+ [extracellular space] + Palmitate [extracellular space] -> PPi [cytosol] + 2 H+ [cytosol] + AMP [cytosol] + Palmitoyl-CoA [cytosol]

15. fatty-acid-CoA ligase (hexadecenoate transport via vectoral Co-A coupling), EC 6.2.1.3
   ATP [cytosol] + CoA [cytosol] + H+ [extracellular space] + hexadecenoate [extracellular space] -> PPi [cytosol] + H+ [cytosol] + AMP [cytosol] + Hexadecenoyl-CoA [cytosol]

16. fatty-acid-CoA ligase (octadecanoate transport via vectoral Co-A coupling), EC 6.2.1.3
   ATP [cytosol] + CoA [cytosol] + H+ [extracellular space] + ocdca [extracellular space] -> PPi [cytosol] + 2 H+ [cytosol] + AMP [cytosol] + strcoa [cytosol]

17. fatty-acid-CoA ligase (octadecenoate transport via vectoral Co-A coupling), EC 6.2.1.3
   ATP [cytosol] + CoA [cytosol] + H+ [extracellular space] + octadecenoate [extracellular space] -> PPi [cytosol] + H+ [cytosol] + AMP [cytosol] + Octadecenoyl-CoA [cytosol]

18. fatty-acid-CoA ligase (hexanoate transport via vectoral Co-A coupling), EC 6.2.1.3
   ATP [cytosol] + CoA [cytosol] + H+ [extracellular space] + Hexanoate [extracellular space] -> PPi [cytosol] + 2 H+ [cytosol] + AMP [cytosol] + Hexanoyl-CoA [cytosol]

19. fatty-acid-CoA ligase (octanoate transport via vectoral Co-A coupling), EC 6.2.1.3
   ATP [cytosol] + CoA [cytosol] + H+ [extracellular space] + octanoate [extracellular space] -> PPi [cytosol] + 2 H+ [cytosol] + AMP [cytosol] + Octanoyl-CoA [cytosol]

20. octanoyl-CoA ligase, EC 6.2.1.3
   ATP + CoA + octanoate -> PPi + H+ + AMP + Octanoyl-CoA  (cytosol)

21. fatty-acid--CoA ligase (octadecynoate), EC 6.2.1.3
   ATP + CoA + octadecynoate -> PPi + AMP + Octadecynoyl-CoA  (cytosol)

22. acyl-coenzyme A ligase, EC 6.2.1.3
   ATP + CoA + ocdca -> PPi + H+ + AMP + strcoa  (cytosol)

23. acyl-coenzyme A ligase, EC 6.2.1.3
   ATP + CoA + ddca -> PPi + H+ + AMP + Lauroyl-CoA  (cytosol)

24. fatty-acid--CoA ligase (decanoate), peroxisomal, EC 6.2.1.3
   ATP + CoA + Decanoate -> PPi + H+ + AMP + Decanoyl-CoA  (cytosol)

25. fatty-acid--CoA ligase (Iso-C16:1), EC 6.2.1.3
   ATP + CoA + Fatty acid (Iso-C16:1) <-> PPi + H+ + AMP + Iso-C16:1 CoA  (cytosol)

26. fatty-acid--CoA ligase (anteiso-C17:1), EC 6.2.1.3
   ATP + CoA + Fatty acid (Anteiso-C17:1) <-> PPi + H+ + AMP + Anteiso-C17:1 CoA  (cytosol)

27. fatty-acid--CoA ligase (Iso-C17:1), EC 6.2.1.3
   ATP + CoA + Fatty acid (Iso-C17:1) <-> PPi + H+ + AMP + Iso-C17:1 CoA  (cytosol)

28. fatty-acid--CoA ligase (Iso-C14:0), EC 6.2.1.3
   ATP + CoA + fa1 -> PPi + AMP + Iso-C14:0 CoA  (cytosol)

29. fatty-acid--CoA ligase (anteiso-C15:0), EC 6.2.1.3
   ATP + CoA + fa4 -> PPi + AMP + Anteiso-C15:0 CoA  (cytosol)

30. fatty-acid--CoA ligase (Iso-C15:0), EC 6.2.1.3
   ATP + CoA + fa3 -> PPi + AMP + Iso-C15:0 CoA  (cytosol)

31. fatty-acid--CoA ligase (Iso-C16:0), EC 6.2.1.3
   ATP + CoA + fa6 -> PPi + AMP + Iso-C16:0 CoA  (cytosol)

32. fatty-acid--CoA ligase (Iso-C17:0), EC 6.2.1.3
   ATP + CoA + fa11 -> PPi + AMP + Iso-C17:0 CoA  (cytosol)

33. acyl coa transferase (c18:1(c9)), EC 6.2.1.3
   ATP + CoA + Oleate -> PPi + H+ + AMP + cis-octadec-9-enoyl-coa  (cytosol)